One subsystem of 1628085.168 (emmamglass/ProbioticsAndWomensHealth), a genome-scale metabolic model of Agathobaculum butyriciproducens: 10 reactions and 13 genes.
The model file names no subsystems; reactions are grouped by the subsystem or pathway that their identifiers have in BiGG, VMH, KEGG or MetaCyc, so a group may be only a fragment of its pathway.
Gene identifiers with a prefix, such as dms:E8L03_15675, appear to be sequence matches in KEGG and can belong to other species.

1. 5-amino-6-(5-phosphoribitylamino)uracil phosphatase, EC 3.1.3.-, 3.1.3.104
   5-Amino-6--5-phosphoribitylaminouracil + H2O -> 4--1-D-Ribitylamino-5-aminouracil + Phosphate  (cytosol)
   Genes: dms:E8L03_15675 or bcl:ABC3962 or erm:EYR00_04730 or pgz:C2E15_06340 or vil:CFK37_11325 or yin:CH53_3678 or vne:CFK40_06575

2. 5-amino-6-(D-ribitylamino)uracil butanedionetransferase, EC 2.5.1.78
   3-4-dihydroxy-2-butanone4-phosphate + 4--1-D-Ribitylamino-5-aminouracil -> 6-7-Dimethyl-8--1-D-ribityllumazine + 2 H2O + Phosphate + H+  (cytosol)
   Genes: pfac:PFJ30894_01611

3. 6,7-Dimethyl-8-(1-D-ribityl)lumazine:6,7-dimethyl-8-(1-D-ribityl), EC 2.5.1.9
   H+ + 2 6-7-Dimethyl-8--1-D-ribityllumazine -> Riboflavin + 4--1-D-Ribitylamino-5-aminouracil  (cytosol)
   Genes: coo:CCU_12030

4. ATP:riboflavin 5'-phosphotransferase, EC 2.7.1.26
   Riboflavin + ATP <-> ADP + FMN  (cytosol)
   Genes: fpla:A4U99_16440 or sbr:SY1_23010

5. ATP:FMN adenylyltransferase, EC 2.7.7.2
   ATP + FMN -> PPi + FAD  (cytosol)
   Genes: fpla:A4U99_16440 or sbr:SY1_23010

6. Fmn Hydrolase, EC 3.1.3.-, 3.1.3.102, 3.1.3.2
   H2O + FMN -> Phosphate + H+ + Riboflavin  (cytosol)
   Genes: dms:E8L03_15675 or erm:EYR00_04730 or pgz:C2E15_06340 or yin:CH53_3678

7. 3,4-Dihydroxy-2-butanone 4-phosphate synthase, EC 4.1.99.12
   D-Ribulose5-phosphate -> Formate + H+ + 3-4-dihydroxy-2-butanone4-phosphate  (cytosol)
   Genes: med:MELS_0145

8. GTP 7,8-8,9-dihydrolase (diphosphate-forming), EC 3.5.4.25
   3 H2O + GTP -> 2,5-Diamino-6-(5'-phosphoribosylamino)-4-pyrimidineone + PPi + Formate + 3 H+  (cytosol)
   Genes: med:MELS_0145

9. 2,5-Diamino-6-(5-Phospho-D-Ribitylamino)Pyrimidin-4(3H)-One:Nad+ 1'-Oxidoreductase, EC 1.1.1.302
   NADH + H+ + 2,5-Diamino-6-(5'-phosphoribosylamino)-4-pyrimidineone <-> 2,5-diamino-6-ribitylamino-4(3H)-pyrimidinone 5'-phosphate + NAD  (cytosol)
   Genes: ruj:E5Z56_10100

10. 2,5-Diamino-6-(5-Phospho-D-Ribitylamino)Pyrimidin-4(3H)-One:Nadp+ 1'-Oxidoreductase, EC 1.1.1.302
   NADPH + H+ + 2,5-Diamino-6-(5'-phosphoribosylamino)-4-pyrimidineone <-> NADP + 2,5-diamino-6-ribitylamino-4(3H)-pyrimidinone 5'-phosphate  (cytosol)
   Genes: ruj:E5Z56_10100

Genes: fpla:A4U99_16440, sbr:SY1_23010, dms:E8L03_15675, bcl:ABC3962, erm:EYR00_04730, pgz:C2E15_06340, vil:CFK37_11325, yin:CH53_3678, vne:CFK40_06575, pfac:PFJ30894_01611, med:MELS_0145, ruj:E5Z56_10100, coo:CCU_12030

Subsystem: Riboflavin metabolism